A KEGG organism pathway
Organism: Serratia sp. FGI94 (Prokaryotes > Bacteria > Enterobacteria > Serratia)
Projected from a reference pathway through KEGG orthologs, so not all of it need apply to this organism.

[Reactions]
- 3-[(3aS,4S,5R,7aS)-5-Hydroxy-7a-methyl-1-oxooctahydro-1H-inden-4-yl]-3-oxopropanoyl-CoA => Acetyl-CoA + (3aS,4S,5R,7aS)-5-Hydroxy-7a-methyl-1-oxooctahydro-1H-indene-4-carboxyl-CoA. 3-[(3aS,4S,5R,7aS)-5-Hydroxy-7a-methyl-1-oxooctahydro-1H-inden-4-yl]-3-oxopropanoyl-CoA + CoA <=> (3aS,4S,5R,7aS)-5-Hydroxy-7a-methyl-1-oxooctahydro-1H-indene-4-carboxyl-CoA + Acetyl-CoA (R13479, EC 2.3.1.16). Catalysed by acetyl-CoA acyltransferase: D781_0227, D781_3166.
- 9-Carboxy-6-methyl-3,7-dioxononanoyl-CoA => Acetyl-CoA + 7-Carboxy-4-methyl-5-oxoheptanoyl-CoA. 9-Carboxy-6-methyl-3,7-dioxononanoyl-CoA + CoA <=> 7-Carboxy-4-methyl-5-oxoheptanoyl-CoA + Acetyl-CoA (R13483, EC 2.3.1.16). Catalysed by acetyl-CoA acyltransferase: D781_0227, D781_3166.
- 3,24-Dioxocholest-4-en-26-oyl-CoA => Propanoyl-CoA + 3-Oxochol-4-en-24-oyl-CoA. 3,24-Dioxocholest-4-en-26-oyl-CoA + CoA <=> 3-Oxochol-4-en-24-oyl-CoA + Propanoyl-CoA (R13467, EC 2.3.1.16). Catalysed by acetyl-CoA acyltransferase: D781_0227, D781_3166.
- 3,22-Dioxochol-4-en-24-oyl-CoA => Acetyl-CoA + 3-Oxopregnene-20-carboxyl-CoA. 3,22-Dioxochol-4-en-24-oyl-CoA + CoA <=> 3-Oxopregnene-20-carboxyl-CoA + Acetyl-CoA (R13471, EC 2.3.1.16). Catalysed by acetyl-CoA acyltransferase: D781_0227, D781_3166.

The pathway described above: Steroid degradation - Serratia sp. FGI94
KEGG pathway smaf00984
Class: Metabolism > Xenobiotics biodegradation and metabolism
